Pathway: Nonribosomal peptide structures - Bacillus sp. E25
KEGG pathway baez01054
Organism: Bacillus sp. E25 (Prokaryotes > Bacteria > Bacilli > Bacillus)
Genes are placed on KEGG's reference pathway by orthology. The organism may not use every step.
Class: Metabolism > Metabolism of terpenoids and polyketides

[Genes]
  DPQ26_14440: aspartate/glutamate racemase family protein [K01779; EC 5.1.1.13]
  DPQ26_12985
